A KEGG organism pathway
Organism: Pyrococcus kukulkanii (Prokaryotes > Archaea > Methanobacteriota > Pyrococcus)
Genes are placed on KEGG's reference pathway by orthology. The organism may not use every step.
Only part of this genome's gene assignments is listed here.

[Reaction sequence 1 (genes listed for only part of it)]
1) Glycine + NAD+ => ADP-5-ethyl-4-methylthiazole-2-carboxylate. NAD+ + Glycine + Hydrogen sulfide <=> Nicotinamide + ADP-5-ethyl-4-methylthiazole-2-carboxylate + 3 H2O (R12026, EC 2.4.2.59). Catalysed by sulfide-dependent adenosine diphosphate thiazole synthase: TQ32_10505.
2) ADP-5-ethyl-4-methylthiazole-2-carboxylate => 2-(2-Carboxy-4-methylthiazol-5-yl)ethyl phosphate. Reaction R10711.
3) New starting compound: Aminoimidazole ribotide => 4-Amino-2-methyl-5-(phosphooxymethyl)pyrimidine. Aminoimidazole ribotide + S-Adenosyl-L-methionine <=> 4-Amino-2-methyl-5-(phosphooxymethyl)pyrimidine + 5'-Deoxyadenosine + L-Methionine + Formate + CO (R03472, EC 4.1.99.17). Catalysed by phosphomethylpyrimidine synthase: TQ32_09370.
4) 4-Amino-2-methyl-5-(phosphooxymethyl)pyrimidine => 4-Amino-5-hydroxymethyl-2-methylpyrimidine diphosphate. ATP + 4-Amino-2-methyl-5-(phosphooxymethyl)pyrimidine <=> ADP + 4-Amino-5-hydroxymethyl-2-methylpyrimidine diphosphate (R04509, EC 2.7.4.7). Catalysed by hydroxymethylpyrimidine kinase / phosphomethylpyrimidine kinase / thiamine-phosphate diphosphorylase: TQ32_06000.
5) 4-Amino-5-hydroxymethyl-2-methylpyrimidine diphosphate + 2-(2-Carboxy-4-methylthiazol-5-yl)ethyl phosphate => Thiamin monophosphate. 4-Amino-5-hydroxymethyl-2-methylpyrimidine diphosphate + 2-(2-Carboxy-4-methylthiazol-5-yl)ethyl phosphate <=> Thiamin monophosphate + Diphosphate + CO2 (R10712, EC 2.5.1.3). Catalysed by hydroxymethylpyrimidine kinase / phosphomethylpyrimidine kinase / thiamine-phosphate diphosphorylase: TQ32_06000.
6) Thiamin monophosphate => Thiamin diphosphate. ATP + Thiamin monophosphate <=> ADP + Thiamin diphosphate (R00617, EC 2.7.4.16). Catalysed by thiamine-monophosphate kinase: TQ32_07570.

[Reaction sequence 2]
1) IMP => N6-(1,2-Dicarboxyethyl)-AMP. GTP + IMP + L-Aspartate <=> GDP + Orthophosphate + N6-(1,2-Dicarboxyethyl)-AMP (R01135, EC 6.3.4.4). Catalysed by adenylosuccinate synthase: TQ32_02100.
2) N6-(1,2-Dicarboxyethyl)-AMP => AMP. N6-(1,2-Dicarboxyethyl)-AMP <=> Fumarate + AMP (R01083, EC 4.3.2.2). Catalysed by adenylosuccinate lyase: TQ32_04070.
3) AMP => ADP. ATP + AMP <=> 2 ADP (R00127, EC 2.7.4.3). Catalysed by adenylate kinase: TQ32_06135, TQ32_07980; adenylate kinase: TQ32_03940.
4) ADP => ATP. ATP + NDP <=> ADP + Nucleoside triphosphate (R00331, EC 2.7.4.6). Catalysed by nucleoside-diphosphate kinase: TQ32_04935.

[Reaction sequence 3 (genes listed for only part of it)]
1) UMP <=> UDP. Reaction R00158.
2) UDP <=> UTP. ATP + UDP <=> ADP + UTP (R00156, EC 2.7.4.6). Catalysed by nucleoside-diphosphate kinase: TQ32_04935.
3) UTP => CTP. ATP + UTP + Ammonia <=> ADP + Orthophosphate + CTP (R00571, EC 6.3.4.2). Catalysed by CTP synthase: pyrG (TQ32_07785). Alternatively: ATP + UTP + L-Glutamine + H2O <=> ADP + Orthophosphate + CTP + L-Glutamate (R00573, EC 6.3.4.2). Catalysed by CTP synthase: pyrG.
4) CTP <=> CDP. ATP + CDP <=> ADP + CTP (R00570, EC 2.7.4.6). Catalysed by nucleoside-diphosphate kinase: TQ32_04935.

[Reaction sequence 4 (genes listed for only part of it)]
1) GTP => (8S)-3',8-Cyclo-7,8-dihydroguanosine 5'-triphosphate. GTP + S-Adenosyl-L-methionine + Reduced acceptor <=> (8S)-3',8-Cyclo-7,8-dihydroguanosine 5'-triphosphate + 5'-Deoxyadenosine + L-Methionine + Acceptor (R09394, EC 4.1.99.22). Catalysed by GTP 3',8-cyclase: TQ32_00240.
2) (8S)-3',8-Cyclo-7,8-dihydroguanosine 5'-triphosphate => Precursor Z. (8S)-3',8-Cyclo-7,8-dihydroguanosine 5'-triphosphate + H2O <=> Precursor Z + Diphosphate (R11372, EC 4.6.1.17). Catalysed by cyclic pyranopterin monophosphate synthase: TQ32_07685.
3) Precursor Z => Molybdopterin. Precursor Z + 2 Thiocarboxy-[sulfur-carrier protein] <=> Molybdopterin + 2 Sulfur-carrier protein (R09395, EC 2.8.1.12). Catalysed by molybdopterin synthase catalytic subunit: TQ32_00330.
4) Molybdopterin => Adenylated molybdopterin. Reaction R09726.
5) Adenylated molybdopterin => Molybdoenzyme molybdenum cofactor. Reaction R09735.

[Further reactions]
* L-Glutamate => L-Glutamyl-tRNA(Glu). tRNA(Glu) + L-Glutamate + ATP <=> L-Glutamyl-tRNA(Glu) + Diphosphate + AMP (R05578, EC 6.1.1.17). Catalysed by glutamyl-tRNA synthetase: gltX (TQ32_08355).
* 3-Ketoglutaryl-[acp] methyl ester => 3-Hydroxyglutaryl-[acp] methyl ester. 3-Ketoglutaryl-[acp] methyl ester + NADPH + H+ <=> 3-Hydroxyglutaryl-[acp] methyl ester + NADP+ (R10116, EC 1.1.1.100). Catalysed by 3-oxoacyl-[acyl-carrier protein] reductase: TQ32_00580.
* 3-Ketopimeloyl-[acp] methyl ester => 3-Hydroxypimeloyl-[acp] methyl ester. 3-Ketopimeloyl-[acp] methyl ester + NADPH + H+ <=> 3-Hydroxypimeloyl-[acp] methyl ester + NADP+ (R10120, EC 1.1.1.100). Catalysed by 3-oxoacyl-[acyl-carrier protein] reductase: TQ32_00580.
* Adenylyl-[sulfur-carrier protein] => Thiocarboxy-[sulfur-carrier protein]. [Enzyme]-S-sulfanylcysteine + Adenylyl-[sulfur-carrier protein] + Reduced acceptor <=> AMP + Thiocarboxy-[sulfur-carrier protein] + [Enzyme]-cysteine + Acceptor (R07461, EC 2.8.1.4). Catalysed by tRNA uracil 4-sulfurtransferase: TQ32_07805, TQ32_10155.
* Adenosine-GDP-cobinamide + alpha-Ribazole => Cobamide coenzyme. Cobamide coenzyme + GMP <=> Adenosine-GDP-cobinamide + alpha-Ribazole (R05223, EC 2.7.8.26). Catalysed by adenosylcobinamide-GDP ribazoletransferase: TQ32_02290.
* D-4'-Phosphopantothenate => (R)-4'-Phosphopantothenoyl-L-cysteine. CTP + D-4'-Phosphopantothenate + L-Cysteine <=> CMP + Diphosphate + (R)-4'-Phosphopantothenoyl-L-cysteine (R04231, EC 6.3.2.5). Catalysed by phosphopantothenoylcysteine decarboxylase / phosphopantothenate---cysteine ligase: TQ32_09950.
* (R)-4'-Phosphopantothenoyl-L-cysteine => Pantetheine 4'-phosphate. (R)-4'-Phosphopantothenoyl-L-cysteine <=> Pantetheine 4'-phosphate + CO2 (R03269, EC 4.1.1.36). Catalysed by phosphopantothenoylcysteine decarboxylase / phosphopantothenate---cysteine ligase: TQ32_09950.
* L-Tyrosine => Tyramine. L-Tyrosine <=> Tyramine + CO2 (R00736, EC 4.1.1.25). Catalysed by tyrosine decarboxylase / aspartate 1-decarboxylase: TQ32_05860.
* L-Aspartate => beta-Alanine. L-Aspartate <=> beta-Alanine + CO2 (R00489, EC 4.1.1.11). Catalysed by tyrosine decarboxylase / aspartate 1-decarboxylase: TQ32_05860.
* D-Ribose 5-phosphate + D-Glyceraldehyde 3-phosphate + L-Glutamine => Pyridoxal phosphate. D-Ribose 5-phosphate + D-Glyceraldehyde 3-phosphate + L-Glutamine <=> Pyridoxal phosphate + L-Glutamate + 3 H2O + Orthophosphate (R10089, EC 4.3.3.6). Catalysed by pyridoxal 5'-phosphate synthase pdxT subunit: TQ32_10495.
* 7,8-Dihydroneopterin 3'-triphosphate => 6-Pyruvoyltetrahydropterin. 7,8-Dihydroneopterin 3'-triphosphate <=> 6-Pyruvoyltetrahydropterin + Triphosphate (R04286, EC 4.2.3.12). Catalysed by 6-pyruvoyltetrahydropterin/6-carboxytetrahydropterin synthase: TQ32_01245.
* 4-Methyl-5-(2-phosphooxyethyl)thiazole + 4-Amino-5-hydroxymethyl-2-methylpyrimidine diphosphate => Thiamin monophosphate. 4-Amino-5-hydroxymethyl-2-methylpyrimidine diphosphate + 4-Methyl-5-(2-phosphooxyethyl)thiazole <=> Diphosphate + Thiamin monophosphate (R03223, EC 2.5.1.3). Catalysed by hydroxymethylpyrimidine kinase / phosphomethylpyrimidine kinase / thiamine-phosphate diphosphorylase: TQ32_06000.
* NAD+ => NADP+. ATP + NAD+ <=> ADP + NADP+ (R00104, EC 2.7.1.23). Catalysed by NAD+ kinase: ppnK (TQ32_05570).
* Thiamine => 5-(2-Hydroxyethyl)-4-methylthiazole + 4-Amino-5-hydroxymethyl-2-methylpyrimidine. Thiamine + H2O <=> 4-Amino-5-hydroxymethyl-2-methylpyrimidine + 5-(2-Hydroxyethyl)-4-methylthiazole + H+ (R02133, EC 3.5.99.2). Catalysed by thiaminase (transcriptional activator TenA): TQ32_06015.
* 4-Amino-5-hydroxymethyl-2-methylpyrimidine => 4-Amino-2-methyl-5-(phosphooxymethyl)pyrimidine. ATP + 4-Amino-5-hydroxymethyl-2-methylpyrimidine <=> ADP + 4-Amino-2-methyl-5-(phosphooxymethyl)pyrimidine (R03471, EC 2.7.1.49). Catalysed by hydroxymethylpyrimidine kinase / phosphomethylpyrimidine kinase / thiamine-phosphate diphosphorylase: TQ32_06000.
* Octanoic acid => [Lipoyl-carrier protein E2]-N6-octanoyl-L-lysine. ATP + Octanoic acid + Lipoyl-carrier protein E2 <=> [Lipoyl-carrier protein E2]-N6-octanoyl-L-lysine + AMP + Diphosphate (R12429, EC 6.3.1.20). Catalysed by lipoate---protein ligase: TQ32_08720.

Name of this pathway: Biosynthesis of cofactors - Pyrococcus kukulkanii
KEGG pathway pyc01240
Class: Pathway map

[Modules complete in this genome]
* Adenine ribonucleotide biosynthesis, IMP => ADP,ATP (M00049)
* Thiamine biosynthesis, archaea, AIR (+ NAD+) => TMP/TPP (M00896)
